Glycolysis / Gluconeogenesis in Acutalibacter muris
Subsystem of 1796620.0 (lanl/friendlyNets), a genome-scale metabolic model of Acutalibacter muris. It holds 13 reactions and 16 genes.
The model file names no subsystems; reactions are grouped by the subsystem or pathway that their identifiers have in BiGG, VMH, KEGG or MetaCyc, so a group may be only a fragment of its pathway.

1. D-Glyceraldehyde-3-phosphate:NAD+ oxidoreductase(phosphorylating) (rxn00781_c0), EC 1.2.1.12, 1.2.1.59
   Glyceraldehyde3-phosphate + NAD + Phosphate ⇌ 1,3-Bisphospho-D-glycerate + NADH + H+  (cytosol)
   Genes: WP_066539569.1

2. ATP:3-phospho-D-glycerate 1-phosphotransferase (rxn01100_c0), EC 2.7.2.3
   3-Phosphoglycerate + ATP ⇌ ADP + 1,3-Bisphospho-D-glycerate  (cytosol)
   Genes: WP_066535244.1

3. GTP:oxaloacetate carboxy-lyase (adding GTP;phosphoenolpyruvate-forming) (rxn00305_c0), EC 4.1.1.32
   Oxaloacetate + GTP → CO2 + GDP + Phosphoenolpyruvate  (cytosol)
   Genes: WP_066539279.1

4. 2-phospho-D-glycerate hydro-lyase (phosphoenolpyruvate-forming) (rxn00459_c0), EC 4.2.1.11
   2-Phospho-D-glycerate ⇌ H2O + Phosphoenolpyruvate  (cytosol)
   Genes: WP_066534108.1

5. beta-D-Glucose 6-phosphate ketol-isomerase (rxn02380_c0), EC 5.3.1.9
   beta-D-Glucose 6-phosphate ⇌ D-fructose-6-phosphate  (cytosol)
   Genes: WP_066535316.1

6. (S)-Lactate:NAD+ oxidoreductase (rxn00499_c0), EC 1.1.1.27
   NAD + L-Lactate ⇌ NADH + Pyruvate + H+  (cytosol)
   Genes: WP_066539514.1

7. ATP:pyruvate 2-O-phosphotransferase (rxn00148_c0), EC 2.7.1.40
   ATP + Pyruvate → ADP + Phosphoenolpyruvate + H+  (cytosol)
   Genes: WP_066536928.1

8. pyruvate:thiamin diphosphate acetaldehydetransferase (decarboxylating) (rxn00011_c0), EC 1.2.4.1, 2.2.1.6, 4.1.1.1
   TPP + Pyruvate + H+ → 2-Hydroxyethyl-ThPP + CO2  (cytosol)
   Genes: WP_066541204.1 and (WP_066535113.1 or WP_066541202.1)

9. D-glyceraldehyde-3-phosphate aldose-ketose-isomerase (rxn00747_c0), EC 5.3.1.1
   Glyceraldehyde3-phosphate ⇌ Glycerone-phosphate  (cytosol)
   Genes: WP_066535246.1

10. 2-Phospho-D-glycerate 2,3-phosphomutase (rxn01106_c0), EC 5.4.2.1, 5.4.2.11, 5.4.2.12
   2-Phospho-D-glycerate ⇌ 3-Phosphoglycerate  (cytosol)
   Genes: WP_066535251.1

11. Ethanol:NAD+ oxidoreductase (rxn00543_c0), EC 1.1.1.1, 1.1.1.71
   Ethanol + NAD ⇌ NADH + H+ + Acetaldehyde  (cytosol)
   Genes: WP_066535059.1 or WP_066536561.1

12. Acetate:CoA ligase (AMP-forming) (rxn00175_c0), EC 6.2.1.1
   ATP + CoA + Acetate → PPi + AMP + Acetyl-CoA + H+  (cytosol)
   Genes: WP_169714856.1

13. D-glucose 1-epimerase (rxn01171_c0), EC 5.1.3.3
   D-Glucose ⇌ beta-D-Glucose  (cytosol)
   Genes: WP_066533489.1